Model Exported from COBRA Toolbox (emilpaulitz/PCM): MetaCyc:L-Ndelta-acetylornithine biosynthesis
Organism: an organism or community that the file does not name
3 reactions and 6 genes.

reaction | equation | compartment | EC | gene rule | PMID
(spontaneous) | L-glutamic <=> H2O, water + H+, proton + (S)-1-pyrroline-5-carboxylate | chloroplast | - | - | -
L-arginine amidinohydrolase | H2O, water + L-Arginine <=> L-Ornithine + Urea | chloroplast | 3.5.3.1 | lcl_JACEGQ020000002.1_prot_KAH8516665.1_1776 or lcl_JACEGQ020000002.1_prot_KAH8516666.1_1778 or lcl_JACEGQ020000002.1_prot_KAH8516667.1_1777 or lcl_JACEGQ020000014.1_prot_KAH8488448.1_667 or lcl_JACEGQ020000014.1_prot_KAH8488449.1_669 or lcl_JACEGQ020000014.1_prot_KAH8488450.1_668 | -
L-ornithine:2-oxo-acid aminotransferase | alpha-Ketoglutarate, 2-Oxoglutarate + L-Ornithine + H+, proton <=> Glutamate + L-glutamic | chloroplast | 2.6.1.13 | - | -